Cardiolipin Biosynthesis CL(a-13:0/a-13:0/i-16:0/a-25:0)[rac] (SMP0588947)

Organism: Rattus norvegicus
Category: Metabolite Pathway / Metabolic
Propagated by homology from SMP0356341

Summary
Cardiolipin (CL) is an important component of the inner mitochondrial membrane where it constitutes about 20% of the total lipid composition. It is essential for the optimal function of numerous enzymes that are involved in mitochondrial energy metabolism (Wikipedia). Cardiolipin biosynthesis occurs mainly in the mitochondria, but there also exists an alternative synthesis route for CDP-diacylglycerol that takes place in the endoplasmic reticulum. This second route may supplement this pathway. All membrane-localized enzymes are coloured dark green in the image. First, dihydroxyacetone phosphate (or glycerone phosphate) from glycolysis is used by the cytosolic enzyme glycerol-3-phosphate dehydrogenase [NAD(+)] to synthesize sn-glycerol 3-phosphate. Second, the mitochondrial outer membrane enzyme glycerol-3-phosphate acyltransferase esterifies an acyl-group to the sn-1 position of sn-glycerol 3-phosphate to form 1-acyl-sn-glycerol 3-phosphate (lysophosphatidic acid or LPA). Third, the enzyme 1-acyl-sn-glycerol-3-phosphate acyltransferase converts LPA into phosphatidic acid (PA or 1,2-diacyl-sn-glycerol 3-phosphate) by esterifying an acyl-group to the sn-2 position of the glycerol backbone. PA is then transferred to the inner mitochondrial membrane to continue cardiolipin synthesis. Fourth, magnesium-dependent phosphatidate cytidylyltransferase catalyzes the conversion of PA into CDP-diacylglycerol. Fifth, CDP-diacylglycerol--glycerol-3-phosphate 3-phosphatidyltransferase synthesizes phosphatidylglycerophosphate (PGP). Sixth, phosphatidylglycerophosphatase and protein-tyrosine phosphatase dephosphorylates PGP to form phosphatidylglycerol (PG). Last, cardiolipin synthase catalyzes the synthesis of cardiolipin by transferring a phosphatidyl group from a second CDP-diacylglycerol to PG. It requires a divalent metal cation cofactor.

References
PMID 15057822, PMID 22673903, PMID 15489334, PMID 15632090